LPlantarum (Anna-cell/mimeco): L-methionine salvage from L-homocysteine
Organism: an organism or community that the file does not name
3 reactions and 2 genes.

- S-Adenosyl-L-methionine + Homocysteine -> H+ + L-Methionine + S-Adenosyl-homocysteine in the cytosol. S-Adenosyl-L-methionine:L-homocysteine S-methyltransferase (EC 2.1.1.10), encoded by WP_022638048.1. KEGG R00650; MetaNetX MNXR100577.
- Homocysteine + S-Methyl-L-methionine -> H+ + 2 L-Methionine in the cytosol. S-methylmethionine homocysteine transmethylase (EC 2.1.1.10), encoded by WP_022638048.1. KEGG R11063; MetaNetX MNXR100578.
- 5-Methyltetrahydropteroyltri-L-glutamate + Selenohomocysteine <-> Tetrahydropteroyltri-L-glutamate + Selenomethionine in the cytosol. 5-methyltetrahydropteroyltri-L-glutamate:L-selenohomocysteine Se-methyltransferase (EC 2.1.1.14), encoded by WP_013355448.1.

Genes: WP_022638048.1, WP_013355448.1